1126011.4 (emmamglass/PATHGENN): Glycolysis / Gluconeogenesis
Organism: Listeria monocytogenes 07PF0776
31 reactions and 69 genes.
The model file names no subsystems; reactions are grouped by the subsystem or pathway that their identifiers have in BiGG, VMH, KEGG or MetaCyc, so a group may be only a fragment of its pathway.
Gene identifiers with a prefix, such as lmc:Lm4b_01680, appear to be sequence matches in KEGG and can belong to other species.

1. (S)-Lactate:NAD+ oxidoreductase (rxn34240_c), EC 1.1.1.27
   NAD + L-Lactate <-> NADH + Pyruvate + H+  (cytosol)
   Genes: lmc:Lm4b_01680 or tvu:AB849_006125 or lmo:lmo0210 or lmf:LMOf2365_1553

2. pyruvate dehydrogenase E1 component alpha subunit (rxn31361_c), EC 1.2.4.1, 2.2.1.6, 4.1.1.1
   Pyruvate + TPP + H+ -> 2-Hydroxyethyl-ThPP + CO2  (cytosol)
   Genes: lmf:LMOf2365_1073 or lmf:LMOf2365_2030 or lmo:lmo1985 or lmc:Lm4b_01996 or lmoq:LM6179_1372

3. 2-(alpha-Hydroxyethyl)thiamine diphosphate:lipoamide (rxn34254_c), EC 1.2.4.1
   Lipoamide + 2-Hydroxyethyl-ThPP <-> TPP + S-Acetyldihydrolipoamide  (cytosol)
   Genes: lmf:LMOf2365_1073 or lmoq:LM6179_1372

4. DIHYDLIPACETRANS-RXN (rxn38077_c), EC 2.3.1.12
   Dihydrolipoamide + Acetyl-CoA <-> S-Acetyldihydrolipoamide + CoA  (cytosol)
   Genes: lmf:LMOf2365_1075

5. pyruvate synthase (rxn35453_c), EC 1.2.7.-, 1.2.7.1
   CoA + Pyruvate + 2 Oxidizedferredoxin <-> CO2 + Acetyl-CoA + H+ + 2 Reducedferredoxin  (cytosol)
   Genes: lmp:MUO_04405

6. ATP:pyruvate 2-O-phosphotransferase (rxn35242_c), EC 2.7.1.40
   ADP + Phosphoenolpyruvate + H+ <-> ATP + Pyruvate  (cytosol)
   Genes: lmf:LMOf2365_1592

7. Itp:Oxaloacetate Carboxy-Lyase (Adding Itp; Phosphoenolpyruvate-Forming) (rxn00519_c), EC 4.1.1.32
   ITP + Oxaloacetate -> IDP + CO2 + Phosphoenolpyruvate  (cytosol)
   Genes: tbz:BK011_03200 or tbm:BK010_04020

8. Gtp:Oxaloacetate Carboxy-Lyase (Adding Gtp;Phosphoenolpyruvate-Forming) (rxn00305_c), EC 4.1.1.32
   Oxaloacetate + GTP <-> GDP + CO2 + Phosphoenolpyruvate  (cytosol)
   Genes: tbz:BK011_03200 or tbm:BK010_04020

9. 14-3-2-protein (rxn37953_c), EC 4.2.1.11
   2-Phospho-D-glycerate <-> H2O + Phosphoenolpyruvate  (cytosol)
   Genes: lmoq:LM6179_1817

10. ALCOHOL-DEHYDROG-RXN (rxn38034_c), EC 1.1.1.1, 1.1.1.71
   Ethanol + NAD <-> Acetaldehyde + NADH + H+  (cytosol)
   Genes: btw:BF38_4662 or lmf:LMOf2365_1656 or reh:H16_B1699

11. 2-Phospho-D-glycerate 2,3-phosphomutase (rxn35234_c), EC 5.4.2.1, 5.4.2.11, 5.4.2.12
   3-Phosphoglycerate <-> 2-Phospho-D-glycerate  (cytosol)
   Genes: lmf:LMOf2365_2238 or strs:SSAL8618_05235 or lmf:LMOf2365_2429

12. ATP:alpha-D-glucose 6-phosphotransferase (rxn38359_c), EC 2.7.1.1, 2.7.1.2
   ATP + ALPHA-D-GLUCOSE <-> ADP + H+ + 6-O-phosphonato-alpha-D-glucopyranose  (cytosol)
   Genes: ptx:ABW99_20025 or masw:AM586_23275 or atm:ANT_08960 or miu:ABE85_02535 or bce:BC0441 or lmc:Lm4b_00041 or myl:C3E77_01360 or lch:Lcho_3330 or lmp:MUO_06915 or rdp:RD2015_3675 or roc:HF520_01695 or cbe:Cbei_4565 or gym:GYMC10_4090 or bgl:bglu_1g08040

13. RXN-6182 (rxn38399_c), EC 5.3.1.9
   6-O-phosphonato-alpha-D-glucopyranose <-> 6-O-phosphonato-beta-D-fructofuranose  (cytosol)
   Genes: lmf:LMOf2365_2338 or erd:G7062_03030

14. 6-phosphofructokinase (rxn38004_c), EC 2.7.1.11
   ATP + 6-O-phosphonato-beta-D-fructofuranose <-> ADP + H+ + 1,6-di-O-phosphonato-beta-D-fructofuranose  (cytosol)
   Genes: lmo:lmo1571

15. 1,6-Diphosphofructose aldolase (rxn38097_c), EC 4.1.2.13
   1,6-di-O-phosphonato-beta-D-fructofuranose <-> Glycerone-phosphate + Glyceraldehyde3-phosphate  (cytosol)
   Genes: lmf:LMOf2365_0379 or lmf:LMOf2365_2167 or lmf:LMOf2365_2168

16. Triosephosphate Isomerase (rxn33035_c), EC 5.3.1.1
   Glyceraldehyde3-phosphate <-> Glycerone-phosphate  (cytosol)
   Genes: lmc:Lm4b_00364 or lmf:LMOf2365_2430

17. 3-phosphoglyceraldehyde dehydrogenase (rxn38113_c), EC 1.2.1.12, 1.2.1.59
   NAD + Phosphate + Glyceraldehyde3-phosphate <-> NADH + H+ + 1,3-Bisphospho-D-glycerate  (cytosol)
   Genes: lmf:LMOf2365_2432 or xyk:GT347_12830

18. 3-PGK (rxn38257_c), EC 2.7.2.3
   ATP + 3-Phosphoglycerate <-> 1,3-Bisphospho-D-glycerate + ADP  (cytosol)
   Genes: lmf:LMOf2365_2431 or dsd:GD606_04755

19. D-fructose 1,6-diphosphatase (rxn30665_c), EC 3.1.3.11
   H2O + 1,6-di-O-phosphonato-beta-D-fructofuranose <-> Phosphate + 6-O-phosphonato-beta-D-fructofuranose  (cytosol)
   Genes: lmf:LMOf2365_0847

20. Protein-N(pai)-phosphohistidine:sugar N(pai)-phosphotransferase (rxn15363_c), EC 2.7.1.69
   Protein N-pros-phosphohistidine + ALPHA-D-GLUCOSE <-> Protein histidine + 6-O-phosphonato-alpha-D-glucopyranose  (cytosol)
   Genes: lmc:Lm4b_01037

21. Protein-N(pai)-phosphohistidine:sugar N(pai)-phosphotransferase (rxn06678_c), EC 2.7.1.69
   Salicin + Protein N-pros-phosphohistidine <-> Salicin-6P + Protein histidine  (cytosol)
   Genes: lmc:Lm4b_01037

22. Salicin 6-phosphate glucohydrolase (rxn03482_c), EC 3.2.1.86
   Salicin-6P + H2O <-> Saligenin + beta-D-Glucose 6-phosphate  (cytosol)
   Genes: lmf:LMOf2365_2751 or sof:NCTC11214_02786 or lmp:MUO_01770 or lmf:LMOf2365_0603 or lmc:Lm4b_02746 or lmc:Lm4b_00937 or lmo:lmo0536 or lmf:LMOf2365_0021 or lmog:BN389_05590 or lmoe:BN418_0341 or lmn:LM5578_0316 or lmf:LMOf2365_0277

23. Glucose-6-Phosphate Isomerase (rxn34220_c), EC 5.1.3.15, 5.3.1.9
   D-glucose-6-phosphate <-> beta-D-Glucose 6-phosphate  (cytosol)
   Genes: lmf:LMOf2365_2338 or erd:G7062_03030

24. Glucose-6-Phosphate Isomerase (rxn33486_c), EC 5.3.1.9
   beta-D-Glucose 6-phosphate <-> D-fructose-6-phosphate  (cytosol)
   Genes: lmf:LMOf2365_2338 or erd:G7062_03030

25. Arbutin 6-phosphate glucohydrolase (rxn03481_c), EC 3.2.1.86
   Arbutin-6P + H2O <-> Quinol + beta-D-Glucose 6-phosphate  (cytosol)
   Genes: lmf:LMOf2365_2751 or sof:NCTC11214_02786 or lmp:MUO_01770 or lmf:LMOf2365_0603 or lmc:Lm4b_02746 or lmc:Lm4b_00937 or lmo:lmo0536 or lmf:LMOf2365_0021 or lmog:BN389_05590 or lmoe:BN418_0341 or lmn:LM5578_0316 or lmf:LMOf2365_0277

26. Glucokinase (rxn33404_c), EC 2.7.1.1, 2.7.1.2
   ATP + beta-D-Glucose <-> ADP + H+ + beta-D-Glucose 6-phosphate  (cytosol)
   Genes: ptx:ABW99_20025 or masw:AM586_23275 or atm:ANT_08960 or miu:ABE85_02535 or bce:BC0441 or lmc:Lm4b_00041 or myl:C3E77_01360 or lch:Lcho_3330 or lmp:MUO_06915 or rdp:RD2015_3675 or roc:HF520_01695 or cbe:Cbei_4565 or gym:GYMC10_4090 or bgl:bglu_1g08040

27. Protein-N(pai)-phosphohistidine:sugar N(pai)-phosphotransferase (rxn06860_c), EC 2.7.1.69
   Ursin + Protein N-pros-phosphohistidine <-> Arbutin-6P + Protein histidine  (cytosol)
   Genes: lmc:Lm4b_01037

28. Aldose 1-epimerase (rxn34185_c), EC 5.1.3.3
   D-Glucose <-> beta-D-Glucose  (cytosol)
   Genes: synp:Syn7502_02178 or lmc:Lm4b_02445

29. Phosphoglucomutase (rxn33867_c), EC 5.4.2.2, 5.4.2.5
   Glucose-1-phosphate <-> D-glucose-6-phosphate  (cytosol)
   Genes: salx:SALLE_v1c03860 or lmc:Lm4b_02444

30. Acetyl-Coa Synthetase (rxn30338_c), EC 6.2.1.1
   ATP + CoA + Acetate -> PPi + AMP + Acetyl-CoA + H+  (cytosol)
   Genes: lmf:LMOf2365_2700 or llm:llmg_0627

31. Enzyme N6-(Dihydrolipoyl)Lysine:Nad+ Oxidoreductase; Dihydrolipoyl Dehydrogenase (rxn31329_c), EC 1.8.1.4
   Dihydrolipoamide-E + NAD <-> Enzyme N6-(lipoyl)lysine + NADH + H+  (cytosol)
   Genes: lmoe:BN418_1273 or lmf:LMOf2365_1388

Genes: lmf:LMOf2365_2338, erd:G7062_03030, lmc:Lm4b_01680, tvu:AB849_006125, lmo:lmo0210, lmf:LMOf2365_1553, lmf:LMOf2365_2751, sof:NCTC11214_02786, lmp:MUO_01770, lmf:LMOf2365_0603, lmc:Lm4b_02746, lmc:Lm4b_00937, lmo:lmo0536, lmf:LMOf2365_0021, lmog:BN389_05590, lmoe:BN418_0341, lmn:LM5578_0316, lmf:LMOf2365_0277, tbz:BK011_03200, tbm:BK010_04020, btw:BF38_4662, lmf:LMOf2365_1656, reh:H16_B1699, lmf:LMOf2365_2238, strs:SSAL8618_05235, lmf:LMOf2365_2429, lmc:Lm4b_00364, lmf:LMOf2365_2430, lmf:LMOf2365_0379, lmf:LMOf2365_2167, lmf:LMOf2365_2168, ptx:ABW99_20025, masw:AM586_23275, atm:ANT_08960, miu:ABE85_02535, bce:BC0441, lmc:Lm4b_00041, myl:C3E77_01360, lch:Lcho_3330, lmp:MUO_06915, rdp:RD2015_3675, roc:HF520_01695, cbe:Cbei_4565, gym:GYMC10_4090, bgl:bglu_1g08040, lmf:LMOf2365_1075, lmf:LMOf2365_2431, dsd:GD606_04755, synp:Syn7502_02178, lmc:Lm4b_02445, lmf:LMOf2365_1073, lmf:LMOf2365_2030, lmo:lmo1985, lmc:Lm4b_01996, lmoq:LM6179_1372, lmf:LMOf2365_2432, xyk:GT347_12830, lmp:MUO_04405, salx:SALLE_v1c03860, lmc:Lm4b_02444, lmf:LMOf2365_2700, llm:llmg_0627, lmoq:LM6179_1817, lmo:lmo1571, lmf:LMOf2365_0847, lmoe:BN418_1273, lmf:LMOf2365_1388, lmc:Lm4b_01037, lmf:LMOf2365_1592